# Other types of O-glycan biosynthesis - Sphingomonas sp. R1
KEGG pathway sprr00514
Organism: Sphingomonas sp. R1 (Prokaryotes > Bacteria > Alphaproteobacteria > Sphingomonas)
Genes are placed on KEGG's reference pathway by orthology. The organism may not use every step.
Only part of this genome's gene assignments is listed here.
Class: Metabolism > Glycan biosynthesis and metabolism

O-linked glycosylation is the attachment of monosaccharides to the hydroxyl groups of amino acids, mostly serine and threonine, and is found in eukaryotes, archaea and bacteria. O-glycans exhibit diverse types of modifications where the innermost monosaccharide is N-acetylgalactosamine (map00512), mannose in mammals (map00515), and others (this map) including N-acetylglucosamine, fucose, glucose, galactose, mannose in yeast and arabinose in plants.

Reactions
- Dolichyl phosphate D-mannose + [Protein]-L-serine <=> Dolichyl phosphate + G13027 (R07620, EC 2.4.1.109). Catalysed by dolichyl-phosphate-mannose-protein mannosyltransferase: OIM94_16720.
